One subsystem of Cystobacter fuscus strain DSM 52655 (danielriosgarza/state_of_the_art_gapfilling), a genome-scale metabolic model of Cystobacter fuscus: 20 reactions and 30 genes.
The model file names no subsystems; reactions are grouped by the subsystem or pathway that their identifiers have in BiGG, VMH, KEGG or MetaCyc, so a group may be only a fragment of its pathway.

1. acetyl-CoA:L-serine O-acetyltransferase, EC 2.3.1.30
   Acetyl-CoA + L-Serine -> CoA + O-Acetyl-L-serine  (cytosol)
   Genes: 43_._3_._peg_._7863 or 43_._3_._peg_._132 or 43_._3_._peg_._6008

2. O3-acetyl-L-serine:hydrogen-sulfide 2-amino-2-carboxyethyltransferase, EC 2.5.1.47, 2.5.1.65
   H2S + O-Acetyl-L-serine -> Acetate + L-Cysteine  (cytosol)
   Genes: 43_._3_._peg_._7002 or 43_._3_._peg_._7864

3. O-Acetyl-L-homoserine succinate-lyase (adding cysteine), EC 2.5.1.48
   L-Cysteine + O-Acetyl-L-homoserine <-> Acetate + H+ + Cystathionine  (cytosol)
   Genes: 43_._3_._peg_._4869

4. L-Cysteine hydrogen-sulfide-lyase (deaminating; pyruvate-forming), EC 4.1.99.1, 4.4.1.1, 4.4.1.28
   H2O + L-Cysteine -> NH3 + Pyruvate + H+ + H2S  (cytosol)
   Genes: 43_._3_._peg_._8276 or (43_._3_._peg_._5223 or 43_._3_._peg_._8855 or 43_._3_._peg_._4870)

5. O4-succinyl-L-homoserine:hydrogen sulfide S-(3-amino-3-carboxypropyl)transferase, EC 2.5.1.-, 2.5.1.48
   H2S + O-Succinyl-L-homoserine -> Succinate + Homocysteine  (cytosol)
   Genes: 43_._3_._peg_._8745 or 43_._3_._peg_._7819 or 43_._3_._peg_._7840 or 43_._3_._peg_._5195

6. 5-Methyltetrahydrofolate:L-homocysteine S-methyltransferase, EC 2.1.1.13
   Homocysteine + 5-Methyltetrahydrofolate <-> L-Methionine + Tetrahydrofolate  (cytosol)
   Genes: 43_._3_._peg_._6725 or 43_._3_._peg_._6724

7. ATP:L-methionine S-adenosyltransferase, EC 2.5.1.6
   H2O + ATP + L-Methionine -> Phosphate + PPi + S-Adenosyl-L-methionine + H+  (cytosol)
   Genes: 43_._3_._peg_._9667

8. S-adenosyl-L-methionine carboxy-lyase [(5-deoxy-5-adenosyl)(3-aminopropyl)methylsulfonium-forming], EC 4.1.1.50
   S-Adenosyl-L-methionine + H+ -> CO2 + S-Adenosylmethioninamine  (cytosol)
   Genes: 43_._3_._peg_._1741

9. S-Adenosylmethioninamine:putrescine 3-aminopropyltransferase, EC 2.5.1.16
   Putrescine + S-Adenosylmethioninamine -> H+ + 5-Methylthioadenosine + Spermidine  (cytosol)
   Genes: 43_._3_._peg_._3878 or 43_._3_._peg_._1769 or 43_._3_._peg_._1745

10. S-methyl-5'-thioadenosine:phosphate S-methyl-5-thio-alpha-D-ribosyl-transferase, EC 2.4.2.28
   Phosphate + 5-Methylthioadenosine <-> Adenine + methylthioribose-1-phosphate  (cytosol)
   Genes: 43_._3_._peg_._10326

11. 2-keto-4-methylthiobutyrate transamination, EC 2.6.1.5, 2.6.1.57
   L-Glutamate + 4-methylthio 2-oxobutyrate <-> 2-Oxoglutarate + L-Methionine  (cytosol)
   Genes: 43_._3_._peg_._5458

12. S-Adenosyl-L-homocysteine hydrolase, EC 3.3.1.1
   H2O + S-Adenosyl-homocysteine <-> Homocysteine + Adenosine  (cytosol)
   Genes: 43_._3_._peg_._4938

13. O-acetyl-L-homoserine:hydrogen sulfide S-(3-amino-3-carboxypropyl)transferase, EC 2.5.1.49, 4.2.99.10
   H2S + O-Acetyl-L-homoserine -> Acetate + Homocysteine  (cytosol)
   Genes: 43_._3_._peg_._8745 or 43_._3_._peg_._5195 or 43_._3_._peg_._7819 or 43_._3_._peg_._7840

14. S-Methyl-5-thio-D-ribulose-1-phosphate hydro-lyase, EC 4.2.1.109
   methylthioribulose-1-phosphate -> H2O + 2,3-diketo5-methylthio-1-phosphopentane  (cytosol)
   Genes: 43_._3_._peg_._631

15. 2,3-diketo-5-methylthiopentyl-1-phosphate keto---enol-isomerase, EC 3.1.3.77, 5.3.2.5
   2,3-diketo5-methylthio-1-phosphopentane <-> 2-Hydroxy-3-keto-5-methylthiopentenyl-1-phosphate  (cytosol)
   Genes: 43_._3_._peg_._633

16. 2-hydroxy-5-(methylthio)-3-oxopent-1-enyl phosphate phosphohydrolase, EC 3.1.3.77, 3.1.3.87
   H2O + 2-Hydroxy-3-keto-5-methylthiopentenyl-1-phosphate -> Phosphate + 1,2-dihydroxy-3-keto-5-methylthiopentene  (cytosol)
   Genes: 43_._3_._peg_._633

17. 1,2-dihydroxy-5-(methylthio)pent-1-en-3-one:oxygen oxidoreductase (formate-forming), EC 1.13.11.54
   O2 + 1,2-dihydroxy-3-keto-5-methylthiopentene -> Formate + 2 H+ + 4-methylthio 2-oxobutyrate  (cytosol)
   Genes: 43_._3_._peg_._632

18. O-Succinyl-L-homoserine succinate-lyase (deaminating; 2-oxobutanoate-forming), EC 2.5.1.48, 4.3.1.-
   H2O + O-Succinyl-L-homoserine -> NH3 + Succinate + H+ + 2-Oxobutyrate  (cytosol)
   Genes: 43_._3_._peg_._4869

19. Acetyl-CoA:L-homoserine O-acetyltransferase, EC 2.3.1.31
   Acetyl-CoA + L-Homoserine -> CoA + O-Acetyl-L-homoserine  (cytosol)
   Genes: 43_._3_._peg_._2966 or 43_._3_._peg_._8746 or 43_._3_._peg_._4070

20. O-acetyl-L-homoserine acetate-lyase (L-homocysteine forming)
   H2S2O3 + O-Acetyl-L-homoserine + trdrd -> Acetate + H+ + Sulfite + Homocysteine + trdox  (cytosol)
   Genes: 43_._3_._peg_._8745 or 43_._3_._peg_._5195 or 43_._3_._peg_._7819 or 43_._3_._peg_._7840

Genes: 43_._3_._peg_._7863, 43_._3_._peg_._132, 43_._3_._peg_._6008, 43_._3_._peg_._7002, 43_._3_._peg_._7864, 43_._3_._peg_._631, 43_._3_._peg_._10326, 43_._3_._peg_._8745, 43_._3_._peg_._7819, 43_._3_._peg_._7840, 43_._3_._peg_._5195, 43_._3_._peg_._8276, 43_._3_._peg_._5223, 43_._3_._peg_._8855, 43_._3_._peg_._4870, 43_._3_._peg_._9667, 43_._3_._peg_._4869, 43_._3_._peg_._2966, 43_._3_._peg_._8746, 43_._3_._peg_._4070, 43_._3_._peg_._5458, 43_._3_._peg_._632, 43_._3_._peg_._6725, 43_._3_._peg_._6724, 43_._3_._peg_._3878, 43_._3_._peg_._1769, 43_._3_._peg_._1745, 43_._3_._peg_._4938, 43_._3_._peg_._633, 43_._3_._peg_._1741

Subsystem: Cysteine and methionine metabolism